Nitrogen Metabolism in Ralstonia pseudosolanacearum GMI1000
Subsystem of Draft network from ecol st, a genome-scale metabolic model of Ralstonia pseudosolanacearum GMI1000. It holds 7 reactions and 6 genes.
The model file names no subsystems; reactions are grouped by the subsystem or pathway that their identifiers have in BiGG, VMH, KEGG or MetaCyc, so a group may be only a fragment of its pathway.

1. Nitrate reductase (Ubiquinol-8), EC 1.7.99.4
   Nitrate [periplasm] + Ubiquinol-8 [cytosol] => Ubiquinone-8 [cytosol] + Nitrite [periplasm] + H2O [periplasm]
   Genes: RSp1219 and no_ortholog

2. Nitrate reductase (Menaquinol-8) (periplasm), EC 1.7.99.4
   Nitrate [periplasm] + Menaquinol 8 [cytosol] => Menaquinone 8 [cytosol] + H2O [periplasm] + Nitrite [periplasm]
   Genes: RSp1219 and no_ortholog

3. NADH:flavorubredoxin oxidoreductase, EC 1.7.1.14
   Nicotinamide adenine dinucleotide - reduced + H+ + 2 Nitric oxide => Nitrous oxide + H2O + Nicotinamide adenine dinucleotide  (cytosol)
   Genes: RSp1220 and no_ortholog

4. Cyanate aminohydrolase, EC 4.2.1.104
   Cyanate + 3 H+ + Bicarbonate => Ammonium + 2 CO2  (cytosol)
   Genes: RSp1630

5. nitric oxide dioxygenase, EC 1.14.12.17
   2 Nitric oxide + 2 O2 + Nicotinamide adenine dinucleotide - reduced => H+ + Nicotinamide adenine dinucleotide + 2 Nitrate  (cytosol)
   Genes: RSc3398

6. nitric oxide dioxygenase, EC 1.14.12.17
   Nicotinamide adenine dinucleotide phosphate - reduced + 2 Nitric oxide + 2 O2 => Nicotinamide adenine dinucleotide phosphate + H+ + 2 Nitrate  (cytosol)
   Genes: RSc3398

7. allantoinase, EC 3.5.2.5
   Allantoin + H2O => H+ + Allantoate  (cytosol)
   Genes: RSc0679